Nucleotide salvage pathway in Staphylococcus aureus LVP2
Subsystem of AGORA2 Staphylococcus aureus LVP2, a genome-scale metabolic model of Staphylococcus aureus LVP2, version 2.01. It holds 4 reactions and 4 genes.

- Adenine + 5-Phospho-alpha-D-ribose 1-diphosphate → AMP + Diphosphate in the cytosol. Adenine Phosphoribosyltransferase (EC 2.4.2.7, 2.4.2.8), encoded by G349_RS0101780.
- Guanine + 5-Phospho-alpha-D-ribose 1-diphosphate → GMP + Diphosphate in the cytosol. Guanine Phosphoribosyltransferase (EC 2.4.2.22, 2.4.2.7, 2.4.2.8), encoded by G349_RS0114935.
- Hypoxanthine + 5-Phospho-alpha-D-ribose 1-diphosphate → IMP + Diphosphate in the cytosol. Hypoxanthine Phosphoribosyltransferase (Hypoxanthine) (EC 2.4.2.8), encoded by G349_RS0114935.
- 5-Phospho-alpha-D-ribose 1-diphosphate + uracil → Diphosphate + UMP in the cytosol. uracil phosphoribosyltransferase (EC 2.4.2.9), encoded by G349_RS0109555 and (G349_RS0109555 or G349_RS0102635).